# Nitrogen cycle - Escherichia coli O104:H4 2009EL-2050 (EAEC)
KEGG pathway esm01310
Organism: Escherichia coli O104:H4 2009EL-2050 (EAEC) (Prokaryotes > Bacteria > Enterobacteria > Escherichia)
Derived from the reference map by orthology, which does not show that the pathway is active here.
Class: Pathway map

This map is essentially the same as map00910 Nitrogen metabolism, but an emphasis here is how chemical compounds are transformed as a biogeochemical cycle and how different microorganisms are involved in specific transformation processes represented by KEGG module M numbers. They include: nitrogen fixation of converting atmospheric nitrogen to ammonia by diazotrophs, such as Rhizobium and Klebsiella, nitrification or oxidation of ammonia to nitrite and nitrate by denitrifying bacteria, such as Nitrosospira, denitrification or reduction of nitrate ultimately to molecular nitrogen by denitrifying bacteria, such as Pseudomonas, dissimilatory nitrate reduction from nitrate to ammonia by many bacteria including Enterobacteria, and annamox or anaerobic ammonium oxidation for conversion of nitrite and ammonium ion directly to molecular nitrogen by certain Planctomycetota. In the nitrogen cycle, eukaryotes are involved only in the energy-consuming assimilatory nitrate reduction. More details of organism groups responsible for each transformation step can be viewed from Taxonomy mapping.

## Dissimilatory nitrate reduction, nitrate => ammonia (module M00530, complete in this genome)
1. Nitrate => Nitrite. Nitrite + Acceptor + H2O <=> Nitrate + Reduced acceptor (R00798, EC 1.7.99.-). Catalysed by nitrate reductase / nitrite oxidoreductase, alpha subunit: O3M_13120, O3M_14500; nitrate reductase / nitrite oxidoreductase, beta subunit: O3M_13125, O3M_14495; nitrate reductase gamma subunit: O3M_13135, O3M_14485; nitrate reductase (cytochrome): O3M_08370; nitrate reductase (cytochrome), electron transfer subunit: napB (O3M_08385). Alternatively: Nitrate + Hydroquinone <=> Nitrite + Quinone + H2O (R09497, EC 1.7.5.1). Catalysed by nitrate reductase / nitrite oxidoreductase, alpha subunit: O3M_13120, O3M_14500; nitrate reductase / nitrite oxidoreductase, beta subunit: O3M_13125, O3M_14495; nitrate reductase gamma subunit: O3M_13135, O3M_14485. Alternatively: 2 Ferrocytochrome + Nitrate <=> 2 Ferricytochrome + Nitrite + H2O (R03071, EC 1.9.6.1). Catalysed by nitrate reductase (cytochrome): O3M_08370.
2. Nitrite => Ammonia. Ammonia + 3 NAD+ + 2 H2O <=> Nitrite + 3 NADH + 3 H+ (R00787, EC 1.7.1.15). Catalysed by nitrite reductase (NADH) large subunit: O3M_02285; nitrite reductase (NADH) small subunit: nirD (O3M_02280). Alternatively: Ammonia + 2 H2O + 6 Ferricytochrome c <=> Nitrite + 6 Ferrocytochrome c + 6 H+ (R05712, EC 1.7.2.2). Catalysed by nitrite reductase (cytochrome c-552): nrfA (O3M_23420).

## Modules complete in this genome
- Dissimilatory nitrate reduction, nitrate => ammonia (M00530)
